Fatty Acid Metabolism in an organism or community that the file does not name
Subsystem of SRR9205553.asm1 (Gibbons-Lab/2021_microbiome_course_data), a genome-scale metabolic model of an organism or community that the file does not name. It holds 38 reactions and 13 genes.
The model file names no subsystems; reactions are grouped by the subsystem or pathway that their identifiers have in BiGG, VMH, KEGG or MetaCyc, so a group may be only a fragment of its pathway.

reaction | equation | compartment | EC | gene rule | PMID
3 hydroxyacyl CoA dehydratase  3 hydroxy  4Z  decenyl CoA | 3 Hydroxy 4Z decenoyl CoA ⇌ 2 trans 4 cis decadienoyl CoA + H2O | cytosol | - | k141_75_39 | -
Linoleoyl-CoA hydrolase (18:2(9Z,12Z)) | H2O + Linoleic coenzyme A → CoA + H+ + Linoleic acid (all cis C18:2) n-6 | cytosol | 3.1.2.2 | - | -
Fatty acid  CoA ligase  tetradecenoate | ATP + CoA + Tetradecenoate (n-C14:1) → AMP + Diphosphate + Tetradecenoyl-CoA (n-C14:1CoA) | cytosol | 6.2.1.3 | k141_103_20 or k141_113_171 or k141_59_176 or k141_65_6 or k141_73_58 or k141_89_352 | -
Fatty acid  CoA ligase  hexanoate | ATP + CoA + Hexanoate (n-C6:0) → AMP + Hexanoyl-CoA (n-C6:0CoA) + Diphosphate | cytosol | - | k141_73_58 | -
Fatty acid  CoA ligase  heptanoate transport via vectoral Co A coupling | ATP [cytosol] + CoA [cytosol] + H+ [periplasm] + Heptanoate [periplasm] → AMP [cytosol] + H+ [cytosol] + Heptanoyl-COA [cytosol] + Diphosphate [cytosol] | several | - | k141_59_407 or k141_73_58 | -
Acyl CoA dehydrogenase  heptanoyl CoA | FAD + Heptanoyl-COA + 2 H+ ⇌ FADH2 + Hep 2 enoyl CoA | cytosol | - | - | -
Fatty acid CoA thioesterase  heptanoate | H2O + Heptanoyl-COA → CoA + H+ + Heptanoate | cytosol | - | - | -
Acyl-CoA synthetase (7:0) | ATP + CoA + Heptanoate → AMP + Heptanoyl-COA + Diphosphate | cytosol | - | k141_59_176 or k141_73_58 | -
Fatty acid  CoA ligase  Phenyl decanoate transport via vectoral Co A coupling | ATP [cytosol] + CoA [cytosol] + H+ [periplasm] + 10 Phenyldecanoic acid [periplasm] → AMP [cytosol] + H+ [cytosol] + Phenyl Decanoyl CoA Phe C100CoA [cytosol] + Diphosphate [cytosol] | several | - | k141_59_407 or k141_73_58 | -
Acyl CoA dehydrogenase  Phenyldecanoyl CoA | FAD + Phenyl Decanoyl CoA Phe C100CoA + 2 H+ ⇌ FADH2 + Phenyl deca 2 enoyl CoA | cytosol | - | k141_95_24 | -
Fatty acid  CoA ligase  Phenyl pentanoate transport via vectoral Co A coupling | ATP [cytosol] + CoA [cytosol] + H+ [periplasm] + 5 phenylvaleric acid [periplasm] → AMP [cytosol] + H+ [cytosol] + Diphosphate [cytosol] + Phenyl Pentanoyl CoA Phe C50CoA [cytosol] | several | - | k141_59_407 or k141_73_58 | -
Acyl CoA dehydrogenase  Phenylpentanoyl CoA | FAD + Phenyl Pentanoyl CoA Phe C50CoA + 2 H+ ⇌ FADH2 + Phenyl pent 2 enoyl CoA | cytosol | - | k141_95_24 | -
Fatty acid  CoA ligase  Phenyl hexanoate transport via vectoral Co A coupling | ATP [cytosol] + CoA [cytosol] + H+ [periplasm] + 6 Phenylhexanoic acid [periplasm] → AMP [cytosol] + H+ [cytosol] + Phenyl Hexanoyl CoA Phe C160CoA [cytosol] + Diphosphate [cytosol] | several | - | k141_59_407 or k141_73_58 | -
Acyl CoA dehydrogenase  Phenylhexanoyl CoA | FAD + Phenyl Hexanoyl CoA Phe C160CoA + 2 H+ ⇌ FADH2 + Phenyl hexa 2 enoyl CoA | cytosol | - | k141_95_24 | -
Fatty acid  CoA ligase  Phenyl heptanoate transport via vectoral Co A coupling | ATP [cytosol] + CoA [cytosol] + H+ [periplasm] + 7 Phenylheptanoic acid [periplasm] → AMP [cytosol] + H+ [cytosol] + Phenyl Heptanoyl CoA Phe C70CoA [cytosol] + Diphosphate [cytosol] | several | - | k141_59_407 or k141_73_58 | -
Acyl CoA dehydrogenase  Phenylheptanoyl CoA | FAD + Phenyl Heptanoyl CoA Phe C70CoA + 2 H+ ⇌ FADH2 + Phenyl hepta 2 enoyl CoA | cytosol | - | k141_95_24 | -
Fatty acid  CoA ligase  Phenyl octanoate transport via vectoral Co A coupling | ATP [cytosol] + CoA [cytosol] + H+ [periplasm] + 8 Phenyloctanoic acid [periplasm] → AMP [cytosol] + H+ [cytosol] + Phenyl Octanoyl CoA Phe C80CoA [cytosol] + Diphosphate [cytosol] | several | - | k141_59_407 or k141_73_58 | -
Acyl CoA dehydrogenase  Phenyloctanoyl CoA | FAD + Phenyl Octanoyl CoA Phe C80CoA + 2 H+ ⇌ FADH2 + Phenyl octa 2 enoyl CoA | cytosol | - | k141_95_24 | -
Fatty acid  CoA ligase  Phenyl nonanoate transport via vectoral Co A coupling | ATP [cytosol] + CoA [cytosol] + H+ [periplasm] + 9 Phenylnonanoic acid [periplasm] → AMP [cytosol] + H+ [cytosol] + Phenyl nonanoyl CoA Phe C90CoA [cytosol] + Diphosphate [cytosol] | several | - | k141_59_407 or k141_73_58 | -
Acyl CoA dehydrogenase  Phenylnonanoyl CoA | FAD + Phenyl nonanoyl CoA Phe C90CoA + 2 H+ ⇌ FADH2 + Phenyl nona 2 enoyl CoA | cytosol | - | k141_95_24 | -
3 hydroxyacyl CoA dehydrogenase  3 oxo  4Z  decenyl CoA | 3 Hydroxy 4Z decenoyl CoA + NAD+ → 3 oxo 4Z decenoyl CoA + H+ + NADH | cytosol | - | - | -
Palmitoyl Coenzyme A Hydrolase | H2O + Vaccenyl coenzyme A → CoA + H+ + Vaccenic acid | cytosol | - | - | -
Malonyl-CoA Decarboxylase cytoplasmic | H+ + Malonyl CoA → Acetyl-CoA + CO2 | cytosol | 4.1.1.9 | k141_117_43 and k141_36_105 | -
Fatty acid synthase  n C80   lumped reaction | Acetyl-CoA + 8 H+ + 3 Malonyl CoA + 6 NADPH → 3 CO2 + 4 CoA + 2 H2O + 6 NADP+ + Octanoate (n-C8:0) | cytosol | 2.3.1.85 | k141_59_433 | -
Fatty acid synthase  n C100 | 3 H+ + Malonyl CoA + 2 NADPH + Octanoate (n-C8:0) → CO2 + CoA + Decanoate (n-C10:0) + H2O + 2 NADP+ | cytosol | 2.3.1.85 | k141_59_433 | -
Fatty acid synthase  n C120 | Decanoate (n-C10:0) + 3 H+ + Malonyl CoA + 2 NADPH → CO2 + CoA + Dodecanoate (n-C12:0) + H2O + 2 NADP+ | cytosol | 2.3.1.85 | k141_59_433 | -
Fatty acid synthase  n C140 | Dodecanoate (n-C12:0) + 3 H+ + Malonyl CoA + 2 NADPH → CO2 + CoA + H2O + 2 NADP+ + Tetradecanoate (n-C14:0) | cytosol | 2.3.1.85 | k141_23_308 or k141_59_433 | -
Fatty acid oxidation (tetradecanoate) | ATP + 7 CoA + 6 FAD + 6 H2O + 6 NAD+ + Tetradecanoate (n-C14:0) → 7 Acetyl-CoA + AMP + 6 FADH2 + 6 H+ + 6 NADH + Diphosphate | cytosol | - | - | -
Fatty acid synthase  n C160 | 3 H+ + Malonyl CoA + 2 NADPH + Tetradecanoate (n-C14:0) → CO2 + CoA + H2O + Hexadecanoate (n-C16:0) + 2 NADP+ | cytosol | 2.3.1.85 | k141_59_433 | -
Fatty acid synthase  n C180 | 3 H+ + Hexadecanoate (n-C16:0) + Malonyl CoA + 2 NADPH → CO2 + CoA + H2O + 2 NADP+ + Octadecanoate (n-C18:0) | cytosol | 2.3.1.85 | k141_59_433 | -
Fatty acid synthase  n C181 | 4 H+ + Hexadecanoate (n-C16:0) + Malonyl CoA + 3 NADPH + O2 → CO2 + CoA + 3 H2O + 3 NADP+ + Octadecenoate (n-C18:1) | cytosol | - | k141_59_433 | -
Fatty acid synthase  n C161 | 4 H+ + Malonyl CoA + 3 NADPH + O2 + Tetradecanoate (n-C14:0) → CO2 + CoA + 3 H2O + Hexadecenoate (n-C16:1) + 3 NADP+ | cytosol | - | k141_59_433 | -
Long-Chain-Fatty-Acid Coenzyme A Ligase | ATP + CoA + Dodecanoate (n-C12:0) → AMP + Dodecanoyl-CoA (n-C12:0CoA) + Diphosphate | cytosol | - | k141_103_20 or k141_113_171 or k141_59_176 or k141_65_6 or k141_73_58 | -
PLIPA1E160 | H2O + Phosphatidylethanolamine (dihexadecanoyl, n-C16:0) → 2-Acyl-sn-glycero-3-phosphoethanolamine (n-C16:0) + H+ + Hexadecanoate (n-C16:0) | cytosol | 3.1.1.32 | - | -
Fatty acid CoA thioesterase  pentanoate | H2O + Pentanoyl-CoA → CoA + H+ + Pentanoate | cytosol | - | - | -
Fatty acid  CoA ligase  pentanoate | ATP + CoA + Pentanoate → AMP + Diphosphate + Pentanoyl-CoA | cytosol | - | k141_73_58 | -
Fatty acid CoA thioesterase  nonanoate | H2O + Nonanoyl CoA → CoA + H+ + Nonanoate | cytosol | - | - | -
Fatty acid  CoA ligase  nonanoic acid | ATP + CoA + Nonanoate → AMP + Nonanoyl CoA + Diphosphate | cytosol | - | k141_73_58 | -

Genes: k141_95_24, k141_75_39, k141_103_20, k141_113_171, k141_59_176, k141_65_6, k141_73_58, k141_89_352, k141_59_407, k141_59_433, k141_23_308, k141_117_43, k141_36_105